Terpenoid backbone biosynthesis in Saccharomyces cerevisiae S288C
Subsystem of ecYeastGEM_Osm (SysBioChalmers/workshops), a genome-scale metabolic model of Saccharomyces cerevisiae S288C. It holds 86 reactions and 15 genes.

1. trans-pentaprenyltranstransferase (No1)
   isopentenyl diphosphate [mitochondrion] + pentaprenyl diphosphate [mitochondrion] + 0.0075075 prot_P18900 [cytoplasm] → diphosphate [mitochondrion] + hexaprenyl diphosphate [mitochondrion]
   Genes: COQ1

2. acetyl-CoA C-acetyltransferase (No1)
   2 acetyl-CoA + 3.0864e-07 prot_P41338 → acetoacetyl-CoA + CoA  (cytoplasm)
   Genes: ERG10

3. hydroxymethylglutaryl CoA synthase (No1)
   acetoacetyl-CoA + acetyl-CoA + H2O + 0.00066934 prot_P54839 → 3-hydroxy-3-methylglutaryl-CoA + CoA + H+  (cytoplasm)
   Genes: ERG13

4. hydroxymethylglutaryl CoA reductase (arm)
   3-hydroxy-3-methylglutaryl-CoA + 2 H+ + 2 NADPH → pmet_r_0558  (cytoplasm)
   Genes: HMG2 or HMG1

5. hydroxymethylglutaryl CoA reductase (No1)
   pmet_r_0558 + 6.00259e-06 prot_P12684 → (R)-mevalonate + CoA + 2 NADP(+)  (cytoplasm)
   Genes: HMG2

6. mevalonate kinase (atp) (No1)
   (R)-mevalonate + ATP + 1.2684e-05 prot_P07277 → (R)-5-phosphomevalonic acid + ADP + H+  (cytoplasm)
   Genes: ERG12

7. phosphomevalonate kinase (No1)
   (R)-5-phosphomevalonic acid + ATP + 8.1699e-05 prot_P24521 → (R)-5-diphosphomevalonic acid + ADP  (cytoplasm)
   Genes: ERG8

8. mevalonate pyrophoshate decarboxylase (No1)
   (R)-5-diphosphomevalonic acid + ATP + 5.6689e-05 prot_P32377 → ADP + CO2 + isopentenyl diphosphate + phosphate  (cytoplasm)
   Genes: MVD1

9. dimethylallyltranstransferase (No1)
   isopentenyl diphosphate + prenyl diphosphate(3-) + 0.00025253 prot_P08524 → diphosphate + geranyl diphosphate  (cytoplasm)
   Genes: ERG20

10. geranyltranstransferase (No1)
   geranyl diphosphate + isopentenyl diphosphate + 0.00025253 prot_P08524 → farnesyl diphosphate + diphosphate  (cytoplasm)
   Genes: ERG20

11. farnesyltranstransferase (No1)
   farnesyl diphosphate + isopentenyl diphosphate + 8.4175e-05 prot_Q12051 → geranylgeranyl diphosphate + diphosphate  (cytoplasm)
   Genes: BTS1

12. isopentenyl-diphosphate D-isomerase (No1)
   isopentenyl diphosphate + 9.2902e-09 prot_P15496 → prenyl diphosphate(3-)  (cytoplasm)
   Genes: IDI1

13. isopentenyl-diphosphate D-isomerase (reversible) (No1)
   prenyl diphosphate(3-) + 0.0045849 prot_P15496 → isopentenyl diphosphate  (cytoplasm)
   Genes: IDI1

14. mevalonate kinase (ctp) (No1)
   (R)-mevalonate + CTP + 1.2684e-05 prot_P07277 → (R)-5-phosphomevalonic acid + CDP + H+  (cytoplasm)
   Genes: ERG12

15. mevalonate kinase (gtp) (No1)
   (R)-mevalonate + GTP + 1.2684e-05 prot_P07277 → (R)-5-phosphomevalonic acid + GDP + H+  (cytoplasm)
   Genes: ERG12

16. mevalonate kinase (UTP) (No1)
   (R)-mevalonate + UTP + 1.2684e-05 prot_P07277 → (R)-5-phosphomevalonic acid + H+ + UDP  (cytoplasm)
   Genes: ERG12

17. hydroxymethylglutaryl CoA reductase (No2)
   pmet_r_0558 + 6.00603e-06 prot_P12683 → (R)-mevalonate + CoA + 2 NADP(+)  (cytoplasm)
   Genes: HMG1

18. acetyl-CoA C-acetyltransferase (reversible) (No1)
   acetoacetyl-CoA + CoA + 5.5556e-11 prot_P41338 → 2 acetyl-CoA  (cytoplasm)
   Genes: ERG10

19. acetyl-CoA C-acetyltransferase (No1)
   2 acetyl-CoA [mitochondrion] + 3.0864e-07 prot_P41338 [cytoplasm] → acetoacetyl-CoA [mitochondrion] + CoA [mitochondrion]
   Genes: ERG10

20. hydroxymethylglutaryl CoA synthase (No1)
   acetoacetyl-CoA [mitochondrion] + acetyl-CoA [mitochondrion] + H2O [mitochondrion] + 0.00066934 prot_P54839 [cytoplasm] → 3-hydroxy-3-methylglutaryl-CoA [mitochondrion] + CoA [mitochondrion] + H+ [mitochondrion]
   Genes: ERG13

21. acetyl-CoA C-acetyltransferase (reversible) (No1)
   acetoacetyl-CoA [mitochondrion] + CoA [mitochondrion] + 5.5556e-11 prot_P41338 [cytoplasm] → 2 acetyl-CoA [mitochondrion]
   Genes: ERG10

22. CAAX farnesyltransferase (No1)
   4-hydroxybenzoate + nonaprenyl diphosphate + 0.00021359 prot_P22007 + 0.00021359 prot_P29703 → diphosphate + 2 H+ + nonaprenyl 4-hydroxybenzoate  (cytoplasm)
   Genes: RAM1 and RAM2

23. CAAX farnesyltransferase (reversible) (No1)
   diphosphate + 2 H+ + nonaprenyl 4-hydroxybenzoate + 0.00021359 prot_P22007 + 0.00021359 prot_P29703 → 4-hydroxybenzoate + nonaprenyl diphosphate  (cytoplasm)
   Genes: RAM1 and RAM2

24. cis-prenyltransferase step 01 (arm)
   farnesyl diphosphate + isopentenyl diphosphate → pmet_r_0281  (lipid particle)
   Genes: RER2 or SRT1

25. cis-prenyltransferase step 01 (No1)
   pmet_r_0281 [lipid particle] + 8.4175e-05 prot_P35196 [cytoplasm] → diphosphate [lipid particle] + geranylgeranyl diphosphate [lipid particle]
   Genes: RER2

26. cis-prenyltransferase step 02 (arm)
   geranylgeranyl diphosphate + isopentenyl diphosphate → pmet_r_0282  (lipid particle)
   Genes: RER2 or SRT1

27. cis-prenyltransferase step 02 (No1)
   0.00081699 prot_P35196 [cytoplasm] + pmet_r_0282 [lipid particle] → diphosphate [lipid particle] + pentaprenyl diphosphate [lipid particle]
   Genes: RER2

28. cis-prenyltransferase step 03 (arm)
   isopentenyl diphosphate + pentaprenyl diphosphate → pmet_r_0283  (lipid particle)
   Genes: RER2 or SRT1

29. cis-prenyltransferase step 03 (No1)
   0.0075075 prot_P35196 [cytoplasm] + pmet_r_0283 [lipid particle] → diphosphate [lipid particle] + hexaprenyl diphosphate [lipid particle]
   Genes: RER2

30. cis-prenyltransferase step 04 (arm)
   hexaprenyl diphosphate + isopentenyl diphosphate → pmet_r_0284  (lipid particle)
   Genes: RER2 or SRT1

31. cis-prenyltransferase step 04 (No1)
   0.0075075 prot_P35196 [cytoplasm] + pmet_r_0284 [lipid particle] → diphosphate [lipid particle] + heptaprenyl diphosphate [lipid particle]
   Genes: RER2

32. cis-prenyltransferase step 05 (arm)
   heptaprenyl diphosphate + isopentenyl diphosphate → pmet_r_0285  (lipid particle)
   Genes: RER2 or SRT1

33. cis-prenyltransferase step 05 (No1)
   0.0075075 prot_P35196 [cytoplasm] + pmet_r_0285 [lipid particle] → diphosphate [lipid particle] + octaprenyl diphosphate [lipid particle]
   Genes: RER2

34. cis-prenyltransferase step 06 (arm)
   isopentenyl diphosphate + octaprenyl diphosphate → pmet_r_0286  (lipid particle)
   Genes: RER2 or SRT1

35. cis-prenyltransferase step 06 (No1)
   0.0075075 prot_P35196 [cytoplasm] + pmet_r_0286 [lipid particle] → diphosphate [lipid particle] + nonaprenyl diphosphate [lipid particle]
   Genes: RER2

36. cis-prenyltransferase step 07 (arm)
   isopentenyl diphosphate + nonaprenyl diphosphate → pmet_r_0287  (lipid particle)
   Genes: RER2 or SRT1

37. cis-prenyltransferase step 07 (No1)
   0.0075075 prot_P35196 [cytoplasm] + pmet_r_0287 [lipid particle] → decaprenyl diphosphate [lipid particle] + diphosphate [lipid particle]
   Genes: RER2

38. cis-prenyltransferase step 08 (arm)
   decaprenyl diphosphate + isopentenyl diphosphate → pmet_r_0288  (lipid particle)
   Genes: RER2 or SRT1

39. cis-prenyltransferase step 08 (No1)
   0.0075075 prot_P35196 [cytoplasm] + pmet_r_0288 [lipid particle] → diphosphate [lipid particle] + undecaprenyl diphosphate [lipid particle]
   Genes: RER2

40. cis-prenyltransferase step 09 (arm)
   isopentenyl diphosphate + undecaprenyl diphosphate → pmet_r_0289  (lipid particle)
   Genes: RER2 or SRT1

41. cis-prenyltransferase step 09 (No1)
   0.0075075 prot_P35196 [cytoplasm] + pmet_r_0289 [lipid particle] → diphosphate [lipid particle] + dodecaprenyl diphosphate [lipid particle]
   Genes: RER2

42. cis-prenyltransferase step 10 (arm)
   dodecaprenyl diphosphate + isopentenyl diphosphate → pmet_r_0290  (lipid particle)
   Genes: RER2 or SRT1

43. cis-prenyltransferase step 10 (No1)
   0.0075075 prot_P35196 [cytoplasm] + pmet_r_0290 [lipid particle] → diphosphate [lipid particle] + tridecaprenyl diphosphate [lipid particle]
   Genes: RER2

44. cis-prenyltransferase step 11 (arm)
   isopentenyl diphosphate + tridecaprenyl diphosphate → pmet_r_0291  (lipid particle)
   Genes: RER2 or SRT1

45. cis-prenyltransferase step 11 (No1)
   0.0075075 prot_P35196 [cytoplasm] + pmet_r_0291 [lipid particle] → diphosphate [lipid particle] + tetradecaprenyl diphosphate [lipid particle]
   Genes: RER2

46. cis-prenyltransferase step 12 (arm)
   isopentenyl diphosphate + tetradecaprenyl diphosphate → pmet_r_0292  (lipid particle)
   Genes: RER2 or SRT1

47. cis-prenyltransferase step 12 (No1)
   0.0075075 prot_P35196 [cytoplasm] + pmet_r_0292 [lipid particle] → diphosphate [lipid particle] + pentadecaprenyl diphosphate [lipid particle]
   Genes: RER2

48. cis-prenyltransferase step 13 (arm)
   isopentenyl diphosphate + pentadecaprenyl diphosphate → pmet_r_0293  (lipid particle)
   Genes: RER2 or SRT1

49. cis-prenyltransferase step 13 (No1)
   0.0075075 prot_P35196 [cytoplasm] + pmet_r_0293 [lipid particle] → diphosphate [lipid particle] + hexadecaprenyl diphosphate [lipid particle]
   Genes: RER2

50. cis-prenyltransferase step 14 (arm)
   hexadecaprenyl diphosphate + isopentenyl diphosphate → pmet_r_0294  (lipid particle)
   Genes: RER2 or SRT1

51. cis-prenyltransferase step 14 (No1)
   0.0075075 prot_P35196 [cytoplasm] + pmet_r_0294 [lipid particle] → diphosphate [lipid particle] + heptadecaprenyl diphosphate [lipid particle]
   Genes: RER2

52. cis-prenyltransferase step 15 (arm)
   heptadecaprenyl diphosphate + isopentenyl diphosphate → pmet_r_0295  (lipid particle)
   Genes: RER2 or SRT1

53. cis-prenyltransferase step 15 (No1)
   0.0075075 prot_P35196 [cytoplasm] + pmet_r_0295 [lipid particle] → diphosphate [lipid particle] + octadecaprenyl diphosphate [lipid particle]
   Genes: RER2

54. cis-prenyltransferase step 16 (arm)
   isopentenyl diphosphate + octadecaprenyl diphosphate → pmet_r_0296  (lipid particle)
   Genes: RER2 or SRT1

55. cis-prenyltransferase step 16 (No1)
   0.0075075 prot_P35196 [cytoplasm] + pmet_r_0296 [lipid particle] → diphosphate [lipid particle] + nonadecaprenyl diphosphate [lipid particle]
   Genes: RER2

56. cis-prenyltransferase step 17 (arm)
   isopentenyl diphosphate + nonadecaprenyl diphosphate → pmet_r_0297  (lipid particle)
   Genes: RER2 or SRT1

57. cis-prenyltransferase step 17 (No1)
   0.0075075 prot_P35196 [cytoplasm] + pmet_r_0297 [lipid particle] → diphosphate [lipid particle] + icosaprenyl diphosphate [lipid particle]
   Genes: RER2

58. cis-prenyltransferase step 18 (arm)
   icosaprenyl diphosphate + isopentenyl diphosphate → pmet_r_0298  (lipid particle)
   Genes: RER2 or SRT1

59. cis-prenyltransferase step 18 (No1)
   0.0075075 prot_P35196 [cytoplasm] + pmet_r_0298 [lipid particle] → diphosphate [lipid particle] + henicosaprenyl diphosphate [lipid particle]
   Genes: RER2

60. cis-prenyltransferase step 19 (arm)
   henicosaprenyl diphosphate + isopentenyl diphosphate → pmet_r_0299  (lipid particle)
   Genes: RER2 or SRT1

61. cis-prenyltransferase step 19 (No1)
   0.0075075 prot_P35196 [cytoplasm] + pmet_r_0299 [lipid particle] → diphosphate [lipid particle] + docosaprenyl diphosphate [lipid particle]
   Genes: RER2

62. cis-prenyltransferase step 19 (No2)
   0.0075075 prot_Q03175 [cytoplasm] + pmet_r_0299 [lipid particle] → diphosphate [lipid particle] + docosaprenyl diphosphate [lipid particle]
   Genes: SRT1

63. cis-prenyltransferase step 18 (No2)
   0.0075075 prot_Q03175 [cytoplasm] + pmet_r_0298 [lipid particle] → diphosphate [lipid particle] + henicosaprenyl diphosphate [lipid particle]
   Genes: SRT1

64. cis-prenyltransferase step 17 (No2)
   0.0075075 prot_Q03175 [cytoplasm] + pmet_r_0297 [lipid particle] → diphosphate [lipid particle] + icosaprenyl diphosphate [lipid particle]
   Genes: SRT1

65. cis-prenyltransferase step 16 (No2)
   0.0075075 prot_Q03175 [cytoplasm] + pmet_r_0296 [lipid particle] → diphosphate [lipid particle] + nonadecaprenyl diphosphate [lipid particle]
   Genes: SRT1

66. cis-prenyltransferase step 15 (reversible) (arm)
   diphosphate + octadecaprenyl diphosphate → pmet_r_0295_REV  (lipid particle)
   Genes: RER2 or SRT1

67. cis-prenyltransferase step 15 (reversible) (No1)
   8.4175e-05 prot_P35196 [cytoplasm] + pmet_r_0295_REV [lipid particle] → heptadecaprenyl diphosphate [lipid particle] + isopentenyl diphosphate [lipid particle]
   Genes: RER2

68. cis-prenyltransferase step 14 (reversible) (arm)
   diphosphate + heptadecaprenyl diphosphate → pmet_r_0294_REV  (lipid particle)
   Genes: RER2 or SRT1

69. cis-prenyltransferase step 14 (reversible) (No1)
   8.4175e-05 prot_P35196 [cytoplasm] + pmet_r_0294_REV [lipid particle] → hexadecaprenyl diphosphate [lipid particle] + isopentenyl diphosphate [lipid particle]
   Genes: RER2

70. cis-prenyltransferase step 14 (reversible) (No2)
   8.4175e-05 prot_Q03175 [cytoplasm] + pmet_r_0294_REV [lipid particle] → hexadecaprenyl diphosphate [lipid particle] + isopentenyl diphosphate [lipid particle]
   Genes: SRT1

71. cis-prenyltransferase step 15 (reversible) (No2)
   8.4175e-05 prot_Q03175 [cytoplasm] + pmet_r_0295_REV [lipid particle] → heptadecaprenyl diphosphate [lipid particle] + isopentenyl diphosphate [lipid particle]
   Genes: SRT1

72. cis-prenyltransferase step 15 (No2)
   0.0075075 prot_Q03175 [cytoplasm] + pmet_r_0295 [lipid particle] → diphosphate [lipid particle] + octadecaprenyl diphosphate [lipid particle]
   Genes: SRT1

73. cis-prenyltransferase step 14 (No2)
   0.0075075 prot_Q03175 [cytoplasm] + pmet_r_0294 [lipid particle] → diphosphate [lipid particle] + heptadecaprenyl diphosphate [lipid particle]
   Genes: SRT1

74. cis-prenyltransferase step 13 (No2)
   0.0075075 prot_Q03175 [cytoplasm] + pmet_r_0293 [lipid particle] → diphosphate [lipid particle] + hexadecaprenyl diphosphate [lipid particle]
   Genes: SRT1

75. cis-prenyltransferase step 12 (No2)
   0.0075075 prot_Q03175 [cytoplasm] + pmet_r_0292 [lipid particle] → diphosphate [lipid particle] + pentadecaprenyl diphosphate [lipid particle]
   Genes: SRT1

76. cis-prenyltransferase step 11 (No2)
   0.0075075 prot_Q03175 [cytoplasm] + pmet_r_0291 [lipid particle] → diphosphate [lipid particle] + tetradecaprenyl diphosphate [lipid particle]
   Genes: SRT1

77. cis-prenyltransferase step 10 (No2)
   0.0075075 prot_Q03175 [cytoplasm] + pmet_r_0290 [lipid particle] → diphosphate [lipid particle] + tridecaprenyl diphosphate [lipid particle]
   Genes: SRT1

78. cis-prenyltransferase step 09 (No2)
   0.0075075 prot_Q03175 [cytoplasm] + pmet_r_0289 [lipid particle] → diphosphate [lipid particle] + dodecaprenyl diphosphate [lipid particle]
   Genes: SRT1

79. cis-prenyltransferase step 08 (No2)
   0.0075075 prot_Q03175 [cytoplasm] + pmet_r_0288 [lipid particle] → diphosphate [lipid particle] + undecaprenyl diphosphate [lipid particle]
   Genes: SRT1

80. cis-prenyltransferase step 07 (No2)
   0.0075075 prot_Q03175 [cytoplasm] + pmet_r_0287 [lipid particle] → decaprenyl diphosphate [lipid particle] + diphosphate [lipid particle]
   Genes: SRT1

81. cis-prenyltransferase step 06 (No2)
   0.0075075 prot_Q03175 [cytoplasm] + pmet_r_0286 [lipid particle] → diphosphate [lipid particle] + nonaprenyl diphosphate [lipid particle]
   Genes: SRT1

82. cis-prenyltransferase step 05 (No2)
   0.0075075 prot_Q03175 [cytoplasm] + pmet_r_0285 [lipid particle] → diphosphate [lipid particle] + octaprenyl diphosphate [lipid particle]
   Genes: SRT1

83. cis-prenyltransferase step 04 (No2)
   0.0075075 prot_Q03175 [cytoplasm] + pmet_r_0284 [lipid particle] → diphosphate [lipid particle] + heptaprenyl diphosphate [lipid particle]
   Genes: SRT1

84. cis-prenyltransferase step 03 (No2)
   0.0075075 prot_Q03175 [cytoplasm] + pmet_r_0283 [lipid particle] → diphosphate [lipid particle] + hexaprenyl diphosphate [lipid particle]
   Genes: SRT1

85. cis-prenyltransferase step 02 (No2)
   0.00081699 prot_Q03175 [cytoplasm] + pmet_r_0282 [lipid particle] → diphosphate [lipid particle] + pentaprenyl diphosphate [lipid particle]
   Genes: SRT1

86. cis-prenyltransferase step 01 (No2)
   pmet_r_0281 [lipid particle] + 8.4175e-05 prot_Q03175 [cytoplasm] → diphosphate [lipid particle] + geranylgeranyl diphosphate [lipid particle]
   Genes: SRT1

Genes: ERG10, RAM1, RAM2, RER2, SRT1, ERG20, BTS1, HMG2, HMG1, ERG13, IDI1, ERG12, MVD1, ERG8, COQ1